Cardiolipin Biosynthesis CL(i-12:0/a-17:0/a-17:0/i-17:0) (SMP0050156, PW051064)

Organism: Homo sapiens
Category: Disease

Summary:
Cardiolipin (CL) is an important component of the inner mitochondrial membrane where it constitutes about 20% of the total lipid composition. It is essential for the optimal function of numerous enzymes that are involved in mitochondrial energy metabolism. (Wikipedia) Cardiolipin biosynthesis occurs mainly in the mitochondria, but there also exists an alternative synthesis route for CDP-diacylglycerol that takes place in the endoplasmic reticulum. This second route may supplement this pathway. All membrane-localized enzymes are coloured dark green in the image. First, dihydroxyacetone phosphate (or glycerone phosphate) from glycolysis is used by the cytosolic enzyme glycerol-3-phosphate dehydrogenase [NAD(+)] to synthesize sn-glycerol 3-phosphate. Second, the mitochondrial outer membrane enzyme glycerol-3-phosphate acyltransferase esterifies an acyl-group to the sn-1 position of sn-glycerol 3-phosphate to form 1-acyl-sn-glycerol 3-phosphate (lysophosphatidic acid or LPA). Third, the enzyme 1-acyl-sn-glycerol-3-phosphate acyltransferase converts LPA into phosphatidic acid (PA or 1,2-diacyl-sn-glycerol 3-phosphate) by esterifying an acyl-group to the sn-2 position of the glycerol backbone. PA is then transferred to the inner mitochondrial membrane to continue cardiolipin synthesis. Fourth, magnesium-dependent phosphatidate cytidylyltransferase catalyzes the conversion of PA into CDP-diacylglycerol. Fifth, CDP-diacylglycerol--glycerol-3-phosphate 3-phosphatidyltransferase synthesizes phosphatidylglycerophosphate (PGP). Sixth, phosphatidylglycerophosphatase and protein-tyrosine phosphatase dephosphorylates PGP to form phosphatidylglycerol (PG). Last, cardiolipin synthase catalyzes the synthesis of cardiolipin by transferring a phosphatidyl group from a second CDP-diacylglycerol to PG. It requires a divalent metal cation cofactor. Newly synthesized cardiolipins undergo remodeling, a process carried out by the enzyme tafazzin. A mutated tafazzin gene disrupts this post-synthetic remodeling and causes Barth syndrome (BTHS), an X-linked human disease (PMID: 16973164). BTHS patients seem to lack acyl specificity and consequently, many potential cardiolipin species can exist (PMID: 16226238).

Proteins:
Phosphatidate cytidylyltransferase 2 (CDS2, O95674); Cardiolipin synthase (CRLS1, Q9UJA2); CDP-diacylglycerol--glycerol-3-phosphate 3-phosphatidyltransferase, mitochondrial (PGS1, Q32NB8); Glycerol-3-phosphate acyltransferase 1, mitochondrial (GPAM, Q9HCL2); Glycerol-3-phosphate dehydrogenase [NAD(+)], cytoplasmic (GPD1, P21695); Phosphatidylglycerophosphatase and protein-tyrosine phosphatase 1 (PTPMT1, Q8WUK0); 1-acyl-sn-glycerol-3-phosphate acyltransferase epsilon (AGPAT5, Q9NUQ2)

Metabolites:
Anteisoheptadecanoyl-CoA; CDP-DG(a-17:0/i-17:0); CDP-DG(i-12:0/a-17:0); CL(i-12:0/a-17:0/a-17:0/i-17:0); Coenzyme A; Cytidine monophosphate; Cytidine triphosphate; Dihydroxyacetone phosphate; Glycerol 3-phosphate; Hydrogen Ion; Isododecanoyl-CoA; LPA(i-12:0/0:0); NAD; NADH; PA(i-12:0/a-17:0); PG(i-12:0/a-17:0); PGP(i-12:0/a-17:0); Phosphate; Pyrophosphate; Water

Reactions:
1. NADH + Dihydroxyacetone phosphate + Hydrogen Ion => NAD + Glycerol 3-phosphate; catalysed by Glycerol-3-phosphate dehydrogenase [NAD(+)], cytoplasmic (GPD1)
2. Isododecanoyl-CoA + Glycerol 3-phosphate => Coenzyme A + LPA(i-12:0/0:0); catalysed by Glycerol-3-phosphate acyltransferase 1, mitochondrial (GPAM)
3. LPA(i-12:0/0:0) + Anteisoheptadecanoyl-CoA => Coenzyme A + PA(i-12:0/a-17:0); catalysed by 1-acyl-sn-glycerol-3-phosphate acyltransferase epsilon (AGPAT5)
4. Cytidine triphosphate + PA(i-12:0/a-17:0) => CDP-DG(i-12:0/a-17:0) + Pyrophosphate; catalysed by Phosphatidate cytidylyltransferase 2 (CDS2); EC 2.7.7.41
5. CDP-DG(i-12:0/a-17:0) + Glycerol 3-phosphate => Cytidine monophosphate + PGP(i-12:0/a-17:0); catalysed by CDP-diacylglycerol--glycerol-3-phosphate 3-phosphatidyltransferase, mitochondrial (PGS1); EC 2.7.8.5
6. Water + PGP(i-12:0/a-17:0) => Phosphate + PG(i-12:0/a-17:0); catalysed by Phosphatidylglycerophosphatase and protein-tyrosine phosphatase 1 (PTPMT1)
7. CDP-DG(a-17:0/i-17:0) + PG(i-12:0/a-17:0) => Cytidine monophosphate + CL(i-12:0/a-17:0/a-17:0/i-17:0); catalysed by Cardiolipin synthase (CRLS1)

Linked pathways:
Glycolysis via Dihydroxyacetone phosphate

References:
PMID 16678169, PMID 21173190, PMID 22409430, PMID 18238778, PMID 16460752, PMID 24549054, PMID 7772607, PMID 14702039, PMID 17974005